KBase model GCF_000521565.1: Glycine, serine and threonine metabolism
Organism: Buchnera aphidicola str. G002 (Myzus persicae)
12 reactions and 8 genes.
The model file names no subsystems; reactions are grouped by the subsystem or pathway that their identifiers have in BiGG, VMH, KEGG or MetaCyc, so a group may be only a fragment of its pathway.

1. ATP:L-aspartate 4-phosphotransferase (rxn00337_c0), EC 2.7.2.4
   ATP + L-Aspartate ⇌ ADP + 4-Phospho-L-aspartate  (cytosol)
   Genes: BUMPG002_RS00980

2. L-Aspartate-4-semialdehyde:NADP+ oxidoreductase (phosphorylating) (rxn01643_c0), EC 1.2.1.11
   NADPH + H+ + 4-Phospho-L-aspartate → NADP + Phosphate + L-Aspartate4-semialdehyde  (cytosol)
   Genes: BUMPG002_RS02280

3. L-Homoserine:NAD+ oxidoreductase (rxn01301_c0), EC 1.1.1.3
   NAD + L-Homoserine ⇌ NADH + H+ + L-Aspartate4-semialdehyde  (cytosol)
   Genes: BUMPG002_RS00980

4. L-Homoserine:NADP+ oxidoreductase (rxn01302_c0), EC 1.1.1.3
   NADP + L-Homoserine ⇌ NADPH + H+ + L-Aspartate4-semialdehyde  (cytosol)
   Genes: BUMPG002_RS00980

5. 5,10-Methylenetetrahydrofolate:glycine hydroxymethyltransferase (rxn00692_c0), EC 2.1.2.1
   H2O + Glycine + 5-10-Methylenetetrahydrofolate ⇌ L-Serine + Tetrahydrofolate  (cytosol)
   Genes: BUMPG002_RS01460

6. L-serine hydro-lyase [adding 1-C-(indol-3-yl)glycerol 3-phosphate; L-tryptophan and glyceraldehyde-3-phosphate-forming] (rxn01964_c0), EC 4.2.1.20
   L-Serine + Indoleglycerol phosphate → H2O + L-Tryptophan + Glyceraldehyde3-phosphate  (cytosol)
   Genes: BUMPG002_RS01405 and BUMPG002_RS01400

7. ATP:L-homoserine O-phosphotransferase (rxn01300_c0), EC 2.7.1.39
   ATP + L-Homoserine ⇌ ADP + H+ + O-Phospho-L-homoserine  (cytosol)
   Genes: BUMPG002_RS00975

8. O-phospho-L-homoserine phosphate-lyase (adding water;L-threonine-forming) (rxn01069_c0), EC 4.2.3.1, 4.2.99.2
   H2O + O-Phospho-L-homoserine → Phosphate + L-Threonine  (cytosol)
   Genes: BUMPG002_RS00970

9. L-threonine ammonia-lyase (2-oxobutanoate-forming) (rxn00737_c0), EC 4.3.1.19
   L-Threonine → NH3 + 2-Oxobutyrate  (cytosol)

10. 3-Phosphoserine:2-oxoglutarate aminotransferase (rxn02914_c0), EC 2.6.1.52
   2-Oxoglutarate + phosphoserine ⇌ L-Glutamate + 3-Phosphonooxypyruvate  (cytosol)
   Genes: BUMPG002_RS01585

11. L-serine ammonia-lyase (rxn00165_c0), EC 4.2.1.13, 4.3.1.17, 4.3.1.19
   NH3 + Pyruvate → L-Serine  (cytosol)

12. Succinyl-CoA:glycine C-succinyl-transferase(decarboxylating) (rxn00599_c0), EC 2.3.1.37
   Glycine + H+ + Succinyl-CoA → CoA + CO2 + 5-Aminolevulinate  (cytosol)